One subsystem of 6C06 (sirno/niche_expansion_data), a genome-scale metabolic model of an organism or community that the file does not name: 30 reactions and 22 genes.
The model file names no subsystems; reactions are grouped by the subsystem or pathway that their identifiers have in BiGG, VMH, KEGG or MetaCyc, so a group may be only a fragment of its pathway.

- L-alanine-L-glutamate + H2O → L-Alanine + L-Glutamate in the cytosol. L-alanyl-gamma-L-glutamate peptidase (EC 3.4.13.18), encoded by SEED_fig_67572_6_peg_1327.
- H2O + Two disacharide linked murein units, tripeptide crosslinked tetrapeptide (A2pm->D-ala) (middle of chain) → Two linked disacharide tetrapeptide and tripeptide murein units (uncrosslinked, middle of chain) in the periplasm. Murein D,D-endopeptidase (murein3px4p) (periplasm), encoded by SEED_fig_67572_6_peg_1759.
- Two linked disacharide tetrapeptide and tripeptide murein units (uncrosslinked, middle of chain) → N-Acetyl-D-glucosamine(anhydrous)N-Acetylmuramyl-tripeptide + N-Acetyl-D-glucosamine(anhydrous)N-Acetylmuramyl-tetrapeptide in the periplasm. Murein lytic transglycosylase (murein4p3p) (periplasm), encoded by SEED_fig_67572_6_peg_117 or SEED_fig_67572_6_peg_1787 or SEED_fig_67572_6_peg_1854 or SEED_fig_67572_6_peg_2133 or SEED_fig_67572_6_peg_2647 or SEED_fig_67572_6_peg_392.
- N-Acetyl-D-glucosamine(anhydrous)N-Acetylmuramyl-tripeptide + H2O → L-alanine-D-glutamate-meso-2,6-diaminoheptanedioate + N-Acetyl-D-glucosamine(anhydrous)N-Acetylmuramic acid in the periplasm. N-Acetyl-D-glucosamine(anhydrous)N-Acetylmuramyl-tripeptide amidase (periplasm), encoded by SEED_fig_67572_6_peg_2792.
- ATP [cytosol] + H2O [cytosol] + L-alanine-D-glutamate-meso-2,6-diaminoheptanedioate [periplasm] → L-alanine-D-glutamate-meso-2,6-diaminoheptanedioate [cytosol] + ADP [cytosol] + H+ [cytosol] + Phosphate [cytosol]. Tripeptide (LalaDgluMdap) transport via ABC system (periplasm), encoded by SEED_fig_67572_6_peg_1584 and SEED_fig_67572_6_peg_2130.
- L-alanine-D-glutamate-meso-2,6-diaminoheptanedioate + ATP + UDP-N-acetylmuramate → ADP + H+ + Phosphate + UDP-N-acetylmuramoyl-L-alanyl-D-gamma-glutamyl-meso-2,6-diaminopimelate in the cytosol. UDP-N-acetylmuramate:L-alanyl-gamma-D-glutamyl-meso-diaminopimelate ligase, encoded by SEED_fig_67572_6_peg_1940.
- N-Acetyl-D-glucosamine(anhydrous)N-Acetylmuramic acid [periplasm] + H+ [periplasm] → N-Acetyl-D-glucosamine(anhydrous)N-Acetylmuramic acid [cytosol] + H+ [cytosol]. GlcNAc-anhMurNAc transport in via proton symport (periplasm), encoded by SEED_fig_67572_6_peg_496.
- N-Acetyl-D-glucosamine(anhydrous)N-Acetylmuramic acid + H2O → N-Acetyl-D-glucosamine + 1,6-anhydrous-N-Acetylmuramate in the cytosol. N-Acetyl-D-glucosamine(anhydrous)N-Acetylmuramyl beta -1,4-N-acetylglucosaminidase, encoded by SEED_fig_67572_6_peg_600.
- N-Acetyl-D-glucosamine + ATP → N-Acetyl-D-glucosamine 6-phosphate + ADP + H+ in the cytosol. N-acetylglucosamine kinase (EC 2.7.1.59), encoded by SEED_fig_67572_6_peg_570.
- 1,6-anhydrous-N-Acetylmuramate + ATP + H2O → N-acetylmuramate 6-phosphate + ADP + H+ in the cytosol. 1,6-anhydrous-N-Acetylmuramate kinase, encoded by SEED_fig_67572_6_peg_2408.
- N-Acetyl-D-glucosamine(anhydrous)N-Acetylmuramyl-tripeptide [periplasm] + H+ [periplasm] → N-Acetyl-D-glucosamine(anhydrous)N-Acetylmuramyl-tripeptide [cytosol] + H+ [cytosol]. GlcNAc-anhMurNAc tripeptide transport in via proton symport (periplasm), encoded by SEED_fig_67572_6_peg_496.
- N-Acetyl-D-glucosamine(anhydrous)N-Acetylmuramyl-tripeptide + H2O → L-alanine-D-glutamate-meso-2,6-diaminoheptanedioate + N-Acetyl-D-glucosamine(anhydrous)N-Acetylmuramic acid in the cytosol. N-Acetyl-D-glucosamine(anhydrous)N-Acetylmuramyl-tripeptide amidase, encoded by SEED_fig_67572_6_peg_1589.
- N-Acetyl-D-glucosamine(anhydrous)N-Acetylmuramyl-tripeptide + H2O → N-Acetyl-D-glucosamine + 1,6-anhydrous-N-Acetylmuramyl-tripeptide in the cytosol. N-Acetyl-D-glucosamine(anhydrous)N-Acetylmuramyl-tripeptide beta -1,4-N-acetylglucosaminidase, encoded by SEED_fig_67572_6_peg_600.
- 1,6-anhydrous-N-Acetylmuramyl-tripeptide + H2O → L-alanine-D-glutamate-meso-2,6-diaminoheptanedioate + 1,6-anhydrous-N-Acetylmuramate in the cytosol. Anhydrous-N-Acetylmuramyl-tripeptide amidase, encoded by SEED_fig_67572_6_peg_1589.
- N-Acetyl-D-glucosamine(anhydrous)N-Acetylmuramyl-tetrapeptide + H2O → L-alanine-D-glutamate-meso-2,6-diaminoheptanedioate-D-alanine + N-Acetyl-D-glucosamine(anhydrous)N-Acetylmuramic acid in the periplasm. N-Acetyl-D-glucosamine(anhydrous)N-Acetylmuramyl-tetrapeptide amidase (periplasm), encoded by SEED_fig_67572_6_peg_2792.
- ATP [cytosol] + H2O [cytosol] + L-alanine-D-glutamate-meso-2,6-diaminoheptanedioate-D-alanine [periplasm] → L-alanine-D-glutamate-meso-2,6-diaminoheptanedioate-D-alanine [cytosol] + ADP [cytosol] + H+ [cytosol] + Phosphate [cytosol]. Tetrapeptide (LalaDgluMdapDala) transport via ABC system (periplasm), encoded by SEED_fig_67572_6_peg_1584 and SEED_fig_67572_6_peg_2130.
- L-alanine-D-glutamate-meso-2,6-diaminoheptanedioate-D-alanine + ATP + UDP-N-acetylmuramate → ADP + H+ + Phosphate + UDP-N-acetylmuramoyl-L-alanyl-D-gamma-glutamyl-meso-2,6-diaminopimelate-D-alanine in the cytosol. UDP-N-acetylmuramate:L-alanyl-gamma-D-glutamyl-meso-diaminopimelate-D-alanine ligase, encoded by SEED_fig_67572_6_peg_1940.
- H2O + UDP-N-acetylmuramoyl-L-alanyl-D-gamma-glutamyl-meso-2,6-diaminopimelate-D-alanine → D-Alanine + UDP-N-acetylmuramoyl-L-alanyl-D-gamma-glutamyl-meso-2,6-diaminopimelate in the cytosol. UDP-N-acetylmuramoyl-L-alanyl-D-gamma-glutamyl-meso-2,6-diaminopimelate-D-alanine L,D-carboxypeptidase, no gene assigned.
- N-Acetyl-D-glucosamine(anhydrous)N-Acetylmuramyl-tetrapeptide [periplasm] + H+ [periplasm] → N-Acetyl-D-glucosamine(anhydrous)N-Acetylmuramyl-tetrapeptide [cytosol] + H+ [cytosol]. GlcNAc-anhMurNAc tetrapeptide transport in via proton symport (periplasm), encoded by SEED_fig_67572_6_peg_496.
- N-Acetyl-D-glucosamine(anhydrous)N-Acetylmuramyl-tetrapeptide + H2O → L-alanine-D-glutamate-meso-2,6-diaminoheptanedioate-D-alanine + N-Acetyl-D-glucosamine(anhydrous)N-Acetylmuramic acid in the cytosol. N-Acetyl-D-glucosamine(anhydrous)N-Acetylmuramyl-tetrapeptide amidase, encoded by SEED_fig_67572_6_peg_1589.
- N-Acetyl-D-glucosamine(anhydrous)N-Acetylmuramyl-tetrapeptide + H2O → N-Acetyl-D-glucosamine + 1,6-anhydrous-N-Acetylmuramyl-tetrapeptide in the cytosol. N-Acetyl-D-glucosamine(anhydrous)N-Acetylmuramyl-tetrapeptide beta -1,4-N-acetylglucosaminidase, encoded by SEED_fig_67572_6_peg_600.
- 1,6-anhydrous-N-Acetylmuramyl-tetrapeptide + H2O → L-alanine-D-glutamate-meso-2,6-diaminoheptanedioate-D-alanine + 1,6-anhydrous-N-Acetylmuramate in the cytosol. Anhydrous-N-Acetylmuramyl-tetrapeptide amidase, encoded by SEED_fig_67572_6_peg_1589.
- H2O + Two disacharide linked murein units, pentapeptide crosslinked tetrapeptide (A2pm->D-ala) (middle of chain) → Two linked disacharide pentapeptide and tetrapeptide murein units (uncrosslinked, middle of chain) in the periplasm. Murein D,D-endopeptidase (murein5px4p) (periplasm), encoded by SEED_fig_67572_6_peg_1759.
- H2O + Three disacharide linked murein units (tetrapeptide crosslinked tetrapeptide (A2pm->D-ala) & tetrapeptide corsslinked tetrapeptide (A2pm->D-ala)) (middle of chain) → Three disacharide linked murein units (tetrapeptide crosslinked tetrapeptide (A2pm->D-ala), one uncrosslinked tetrapaptide) (middle of chain) in the periplasm. Murein D,D-endopeptidase (murein4px4px4p) (periplasm), encoded by SEED_fig_67572_6_peg_1759.
- Three disacharide linked murein units (tetrapeptide crosslinked tetrapeptide (A2pm->D-ala), one uncrosslinked tetrapaptide) (middle of chain) → N-Acetyl-D-glucosamine(anhydrous)N-Acetylmuramyl-tetrapeptide + Two disacharide linked murein units, tetrapeptide corsslinked tetrapeptide (A2pm->D-ala) (middle of chain) in the periplasm. Murein lytic transglycosylase (murein4px4p4p) (periplasm), encoded by SEED_fig_67572_6_peg_117 or SEED_fig_67572_6_peg_1787 or SEED_fig_67572_6_peg_1854 or SEED_fig_67572_6_peg_2133 or SEED_fig_67572_6_peg_2647 or SEED_fig_67572_6_peg_392.
- H2O + Two disacharide linked murein units, tetrapeptide corsslinked tetrapeptide (A2pm->D-ala) (middle of chain) → Two linked disacharide tetrapeptide murein units (uncrosslinked, middle of chain) in the periplasm. Murein D,D-endopeptidase (murein4px4p) (periplasm), encoded by SEED_fig_67572_6_peg_1759.
- Two linked disacharide tetrapeptide murein units (uncrosslinked, middle of chain) → 2 N-Acetyl-D-glucosamine(anhydrous)N-Acetylmuramyl-tetrapeptide in the periplasm. Murein lytic transglycosylase (murein4p4p) (periplasm), encoded by SEED_fig_67572_6_peg_117 or SEED_fig_67572_6_peg_1787 or SEED_fig_67572_6_peg_1854 or SEED_fig_67572_6_peg_2133 or SEED_fig_67572_6_peg_2647 or SEED_fig_67572_6_peg_392.
- H2O + Two disacharide linked murein units, tripeptide crosslinked tripeptide (A2pm->A2pm) (middle of chain) → Two linked disacharide tripeptide murein units (uncrosslinked, middle of chain) in the periplasm. Murein L,D-endopeptidase (murein3px3p) (periplasm), encoded by SEED_fig_67572_6_peg_1059 or SEED_fig_67572_6_peg_2069 or SEED_fig_67572_6_peg_304 or SEED_fig_67572_6_peg_604 or SEED_fig_67572_6_peg_796.
- Two linked disacharide tripeptide murein units (uncrosslinked, middle of chain) → 2 N-Acetyl-D-glucosamine(anhydrous)N-Acetylmuramyl-tripeptide in the periplasm. Murein lytic transglycosylase (murein3p3p) (periplasm), encoded by SEED_fig_67572_6_peg_117 or SEED_fig_67572_6_peg_1787 or SEED_fig_67572_6_peg_1854 or SEED_fig_67572_6_peg_2133 or SEED_fig_67572_6_peg_2647 or SEED_fig_67572_6_peg_392.
- H2O + Two disacharide linked murein units, pentapeptide corsslinked tripeptide (A2pm->A2pm) (middle of chain) → Two linked disacharide pentapeptide and tripeptide murein units (uncrosslinked, middle of chain) in the periplasm. Murein L,D-endopeptidase (murein5px3p) (periplasm), encoded by SEED_fig_67572_6_peg_1059 or SEED_fig_67572_6_peg_2069 or SEED_fig_67572_6_peg_304 or SEED_fig_67572_6_peg_604 or SEED_fig_67572_6_peg_796.

Genes: SEED_fig_67572_6_peg_1584, SEED_fig_67572_6_peg_2130, SEED_fig_67572_6_peg_570, SEED_fig_67572_6_peg_1589, SEED_fig_67572_6_peg_2792, SEED_fig_67572_6_peg_600, SEED_fig_67572_6_peg_496, SEED_fig_67572_6_peg_2408, SEED_fig_67572_6_peg_1327, SEED_fig_67572_6_peg_1759, SEED_fig_67572_6_peg_1059, SEED_fig_67572_6_peg_2069, SEED_fig_67572_6_peg_304, SEED_fig_67572_6_peg_604, SEED_fig_67572_6_peg_796, SEED_fig_67572_6_peg_117, SEED_fig_67572_6_peg_1787, SEED_fig_67572_6_peg_1854, SEED_fig_67572_6_peg_2133, SEED_fig_67572_6_peg_2647, SEED_fig_67572_6_peg_392, SEED_fig_67572_6_peg_1940

Subsystem: Murein Recycling